iMM904 (silicolife/yeastchassis): Nitrogen Metabolism
Organism: Saccharomyces cerevisiae S288C
3 reactions and 4 genes.

reaction | equation | compartment | EC | gene rule | PMID
NTRLASE: nitrilase | 2 H2O + Indole 3 acetonitrile → Indole 3 acetate + Ammonium | cytosol | 3.5.5.1 | NIT1 [YIL164C] or NIT3 [YLR351C] or NIT2 [YJL126W] | -
UREASE: urea carboxylase | ATP + Bicarbonate + Urea ⇌ ADP + Allophanate + H + Phosphate | cytosol | 6.3.4.6 | DUR12 [YBR208C] | -
ALPHNH: allophanate hydrolase | Allophanate + 3 H + H2O → 2 CO2 + 2 Ammonium | cytosol | 3.5.1.54 | DUR12 [YBR208C] | -

Genes: DUR12, NIT1, NIT3, NIT2